One subsystem of KBase model GCF_000166055.1, a genome-scale metabolic model of Rhodomicrobium vannielii ATCC 17100: 12 reactions and 14 genes.
The model file names no subsystems; reactions are grouped by the subsystem or pathway that their identifiers have in BiGG, VMH, KEGG or MetaCyc, so a group may be only a fragment of its pathway.

reaction | equation | compartment | EC | gene rule | PMID
5-Amino-2-oxopentanoate:2-oxoglutarate aminotransferase | 2-Oxoglutarate + L-histidinol-phosphate ⇌ L-Glutamate + imidazole acetol-phosphate | cytosol | 2.6.1.9 | RVAN_RS15315 | -
N-Formyl-L-glutamate amidohydrolase | H2O + N-Formyl-L-glutamate ⇌ L-Glutamate + Formate | cytosol | 3.5.1.68 | RVAN_RS11295 | -
1-(5-phospho-D-ribosyl)-ATP:diphosphate phospho-alpha-D-ribosyl-transferase | ATP + PRPP → PPi + H+ + Phosphoribosyl-ATP | cytosol | 2.4.2.17 | RVAN_RS11925 or RVAN_RS11920 | -
Phosphoribosyl-ATP pyrophosphohydrolase | H2O + Phosphoribosyl-ATP → PPi + 2 H+ + Phosphoribosyl-AMP | cytosol | 3.6.1.31 | RVAN_RS13485 and RVAN_RS05215 | -
1-(5-phospho-D-ribosyl)-AMP 1,6-hydrolase | H2O + Phosphoribosyl-AMP ⇌ phosphoribosylformiminoaicar-phosphate | cytosol | 3.5.4.19 | RVAN_RS13485 and RVAN_RS05215 | -
N-(5'-Phospho-D-ribosylformimino)-5-amino-1- (5''-phospho-D-ribosyl)-4-imidazolecarboxamide ketol-isomerase | H+ + phosphoribosylformiminoaicar-phosphate ⇌ phosphoribulosylformimino-AICAR-phosphate | cytosol | 5.3.1.16 | RVAN_RS10130 | -
Imidazole-glycerol-3-phosphate synthase | L-Glutamine + phosphoribulosylformimino-AICAR-phosphate → L-Glutamate + 2 H+ + D-erythro-imidazol-glycerol-phosphate + AICAR | cytosol | 2.4.2.-, 4.1.3.-, 4.3.2.10 | RVAN_RS10120 and RVAN_RS12085 | -
D-erythro-1-(Imidazol-4-yl)glycerol 3-phosphate hydro-lyase | D-erythro-imidazol-glycerol-phosphate → H2O + imidazole acetol-phosphate | cytosol | 4.2.1.19 | RVAN_RS10110 | -
L-Histidinol-phosphate phosphohydrolase | H2O + L-histidinol-phosphate → Phosphate + L-Histidinol | cytosol | 3.1.3.15 | RVAN_RS11300 | -
L-Histidinol:NAD+ oxidoreductase | NAD + L-Histidinol ⇌ NADH + H+ + L-Histidinal | cytosol | 1.1.1.23 | RVAN_RS02720 | -
L-Histidinal:NAD+ oxidoreductase | H2O + NAD + L-Histidinal → NADH + 2 H+ + L-Histidine | cytosol | 1.1.1.23 | RVAN_RS02720 | -
Imidazole acetaldehyde:NAD+ oxidoreductase | H2O + NAD + Imidazole acetaldehyde → NADH + 2 H+ + 4-Imidazoleacetate | cytosol | 1.2.1.3 | RVAN_RS09190 and RVAN_RS17190 | -

Genes: RVAN_RS15315, RVAN_RS11925, RVAN_RS11920, RVAN_RS11300, RVAN_RS02720, RVAN_RS11295, RVAN_RS13485, RVAN_RS05215, RVAN_RS10130, RVAN_RS10120, RVAN_RS12085, RVAN_RS09190, RVAN_RS17190, RVAN_RS10110

Subsystem: Histidine metabolism